modelKMX_PHO (edkerk/pcSecYeastSpecies): Reactions with no subsystem (part 76 of 106)
Organism: an organism or community that the file does not name
17128 reactions and 738 genes.

15183. r_KLMA_30650_peptide_translation
   433 ATP + 866 H2O + 433 GTP + 13 Val-tRNA(Val) + 18 Ile-tRNA(Ile) + 25 Leu-tRNA(Leu) + 2 Trp-tRNA(Trp) + 4 Met-tRNA(Met) + 4 Cys-tRNA(Cys) + 5 His-tRNA(His) + 5 Tyr-tRNA(Tyr) + 21 Ala-tRNA(Ala) + 7 Asn-tRNA(Asn) + 7 Gln-tRNA(Gln) + 13 Gly-tRNA(Gly) + 18 Lys-tRNA(Lys) + 3 Phe-tRNA(Phe) + 11 Pro-tRNA(Pro) + 13 Ser-tRNA(Ser) + 10 Thr-tRNA(Thr) + 12 Asp-tRNA(Asp) + 8 s_0428 + 17 s_0748 → 866 H+ + 433 ADP + 866 phosphate + 433 GDP + 13 tRNA(Val), cytoplasmic + 18 tRNA(Ile), cytoplasmic + 25 tRNA(Leu), cytoplasmic + 2 tRNA(Trp), cytoplasmic + 4 tRNA(Met), cytoplasmic + 4 tRNA(Cys), cytoplasmic + 5 tRNA(His), cytoplasmic + 5 tRNA(Tyr), cytoplasmic + 21 tRNA(Ala), cytoplasmic + 7 tRNA(Asn), cytoplasmic + 7 tRNA(Gln), cytoplasmic + 13 tRNA(Gly), cytoplasmic + 18 tRNA(Lys), cytoplasmic + 3 tRNA(Phe), cytoplasmic + 11 tRNA(Pro), cytoplasmic + 13 tRNA(Ser), cytoplasmic + 10 tRNA(Thr), cytoplasmic + 12 tRNA(Asp), cytoplasmic + KLMA 30650 peptide + 8 s_1583 + 17 s_1591  (cytoplasm)

15184. r_KLMA_30654_peptide_translation
   1335 ATP + 2670 H2O + 1335 GTP + 37 Val-tRNA(Val) + 31 Ile-tRNA(Ile) + 57 Leu-tRNA(Leu) + 10 Trp-tRNA(Trp) + 15 Met-tRNA(Met) + 6 Cys-tRNA(Cys) + 17 His-tRNA(His) + 39 Tyr-tRNA(Tyr) + 47 Ala-tRNA(Ala) + 34 Asn-tRNA(Asn) + 41 Gln-tRNA(Gln) + 28 Gly-tRNA(Gly) + 40 Lys-tRNA(Lys) + 38 Phe-tRNA(Phe) + 30 Pro-tRNA(Pro) + 62 Ser-tRNA(Ser) + 38 Thr-tRNA(Thr) + 34 Asp-tRNA(Asp) + 26 s_0428 + 37 s_0748 → 2670 H+ + 1335 ADP + 2670 phosphate + 1335 GDP + 37 tRNA(Val), cytoplasmic + 31 tRNA(Ile), cytoplasmic + 57 tRNA(Leu), cytoplasmic + 10 tRNA(Trp), cytoplasmic + 15 tRNA(Met), cytoplasmic + 6 tRNA(Cys), cytoplasmic + 17 tRNA(His), cytoplasmic + 39 tRNA(Tyr), cytoplasmic + 47 tRNA(Ala), cytoplasmic + 34 tRNA(Asn), cytoplasmic + 41 tRNA(Gln), cytoplasmic + 28 tRNA(Gly), cytoplasmic + 40 tRNA(Lys), cytoplasmic + 38 tRNA(Phe), cytoplasmic + 30 tRNA(Pro), cytoplasmic + 62 tRNA(Ser), cytoplasmic + 38 tRNA(Thr), cytoplasmic + 34 tRNA(Asp), cytoplasmic + KLMA 30654 peptide + 26 s_1583 + 37 s_1591  (cytoplasm)

15185. r_KLMA_30671_peptide_translation
   753 ATP + 1506 H2O + 753 GTP + 24 Val-tRNA(Val) + 13 Ile-tRNA(Ile) + 26 Leu-tRNA(Leu) + 5 Trp-tRNA(Trp) + 11 Met-tRNA(Met) + 3 Cys-tRNA(Cys) + 11 His-tRNA(His) + 20 Tyr-tRNA(Tyr) + 36 Ala-tRNA(Ala) + 14 Asn-tRNA(Asn) + 8 Gln-tRNA(Gln) + 29 Gly-tRNA(Gly) + 27 Lys-tRNA(Lys) + 19 Phe-tRNA(Phe) + 12 Pro-tRNA(Pro) + 26 Ser-tRNA(Ser) + 19 Thr-tRNA(Thr) + 23 Asp-tRNA(Asp) + 17 s_0428 + 33 s_0748 → 1506 H+ + 753 ADP + 1506 phosphate + 753 GDP + 24 tRNA(Val), cytoplasmic + 13 tRNA(Ile), cytoplasmic + 26 tRNA(Leu), cytoplasmic + 5 tRNA(Trp), cytoplasmic + 11 tRNA(Met), cytoplasmic + 3 tRNA(Cys), cytoplasmic + 11 tRNA(His), cytoplasmic + 20 tRNA(Tyr), cytoplasmic + 36 tRNA(Ala), cytoplasmic + 14 tRNA(Asn), cytoplasmic + 8 tRNA(Gln), cytoplasmic + 29 tRNA(Gly), cytoplasmic + 27 tRNA(Lys), cytoplasmic + 19 tRNA(Phe), cytoplasmic + 12 tRNA(Pro), cytoplasmic + 26 tRNA(Ser), cytoplasmic + 19 tRNA(Thr), cytoplasmic + 23 tRNA(Asp), cytoplasmic + KLMA 30671 peptide + 17 s_1583 + 33 s_1591  (cytoplasm)

15186. r_KLMA_30672_peptide_translation
   1189 ATP + 2378 H2O + 1189 GTP + 30 Val-tRNA(Val) + 44 Ile-tRNA(Ile) + 50 Leu-tRNA(Leu) + 12 Trp-tRNA(Trp) + 16 Met-tRNA(Met) + 7 Cys-tRNA(Cys) + 9 His-tRNA(His) + 25 Tyr-tRNA(Tyr) + 50 Ala-tRNA(Ala) + 25 Asn-tRNA(Asn) + 11 Gln-tRNA(Gln) + 51 Gly-tRNA(Gly) + 32 Lys-tRNA(Lys) + 46 Phe-tRNA(Phe) + 20 Pro-tRNA(Pro) + 61 Ser-tRNA(Ser) + 32 Thr-tRNA(Thr) + 28 Asp-tRNA(Asp) + 22 s_0428 + 23 s_0748 → 2378 H+ + 1189 ADP + 2378 phosphate + 1189 GDP + 30 tRNA(Val), cytoplasmic + 44 tRNA(Ile), cytoplasmic + 50 tRNA(Leu), cytoplasmic + 12 tRNA(Trp), cytoplasmic + 16 tRNA(Met), cytoplasmic + 7 tRNA(Cys), cytoplasmic + 9 tRNA(His), cytoplasmic + 25 tRNA(Tyr), cytoplasmic + 50 tRNA(Ala), cytoplasmic + 25 tRNA(Asn), cytoplasmic + 11 tRNA(Gln), cytoplasmic + 51 tRNA(Gly), cytoplasmic + 32 tRNA(Lys), cytoplasmic + 46 tRNA(Phe), cytoplasmic + 20 tRNA(Pro), cytoplasmic + 61 tRNA(Ser), cytoplasmic + 32 tRNA(Thr), cytoplasmic + 28 tRNA(Asp), cytoplasmic + KLMA 30672 peptide + 22 s_1583 + 23 s_1591  (cytoplasm)

15187. r_KLMA_30679_peptide_translation
   585 ATP + 1170 H2O + 585 GTP + 10 Val-tRNA(Val) + 20 Ile-tRNA(Ile) + 33 Leu-tRNA(Leu) + Trp-tRNA(Trp) + 6 Met-tRNA(Met) + 5 Cys-tRNA(Cys) + 6 His-tRNA(His) + 14 Tyr-tRNA(Tyr) + 19 Ala-tRNA(Ala) + 13 Asn-tRNA(Asn) + 12 Gln-tRNA(Gln) + 12 Gly-tRNA(Gly) + 22 Lys-tRNA(Lys) + 13 Phe-tRNA(Phe) + 12 Pro-tRNA(Pro) + 18 Ser-tRNA(Ser) + 13 Thr-tRNA(Thr) + 24 Asp-tRNA(Asp) + 18 s_0428 + 21 s_0748 → 1170 H+ + 585 ADP + 1170 phosphate + 585 GDP + 10 tRNA(Val), cytoplasmic + 20 tRNA(Ile), cytoplasmic + 33 tRNA(Leu), cytoplasmic + tRNA(Trp), cytoplasmic + 6 tRNA(Met), cytoplasmic + 5 tRNA(Cys), cytoplasmic + 6 tRNA(His), cytoplasmic + 14 tRNA(Tyr), cytoplasmic + 19 tRNA(Ala), cytoplasmic + 13 tRNA(Asn), cytoplasmic + 12 tRNA(Gln), cytoplasmic + 12 tRNA(Gly), cytoplasmic + 22 tRNA(Lys), cytoplasmic + 13 tRNA(Phe), cytoplasmic + 12 tRNA(Pro), cytoplasmic + 18 tRNA(Ser), cytoplasmic + 13 tRNA(Thr), cytoplasmic + 24 tRNA(Asp), cytoplasmic + KLMA 30679 peptide + 18 s_1583 + 21 s_1591  (cytoplasm)

15188. r_KLMA_30687_peptide_translation
   901 ATP + 1802 H2O + 901 GTP + 33 Val-tRNA(Val) + 30 Ile-tRNA(Ile) + 42 Leu-tRNA(Leu) + 4 Trp-tRNA(Trp) + 11 Met-tRNA(Met) + 11 Cys-tRNA(Cys) + 15 His-tRNA(His) + 14 Tyr-tRNA(Tyr) + 51 Ala-tRNA(Ala) + 16 Asn-tRNA(Asn) + 13 Gln-tRNA(Gln) + 33 Gly-tRNA(Gly) + 32 Lys-tRNA(Lys) + 18 Phe-tRNA(Phe) + 12 Pro-tRNA(Pro) + 20 Ser-tRNA(Ser) + 24 Thr-tRNA(Thr) + 27 Asp-tRNA(Asp) + 13 s_0428 + 31 s_0748 → 1802 H+ + 901 ADP + 1802 phosphate + 901 GDP + 33 tRNA(Val), cytoplasmic + 30 tRNA(Ile), cytoplasmic + 42 tRNA(Leu), cytoplasmic + 4 tRNA(Trp), cytoplasmic + 11 tRNA(Met), cytoplasmic + 11 tRNA(Cys), cytoplasmic + 15 tRNA(His), cytoplasmic + 14 tRNA(Tyr), cytoplasmic + 51 tRNA(Ala), cytoplasmic + 16 tRNA(Asn), cytoplasmic + 13 tRNA(Gln), cytoplasmic + 33 tRNA(Gly), cytoplasmic + 32 tRNA(Lys), cytoplasmic + 18 tRNA(Phe), cytoplasmic + 12 tRNA(Pro), cytoplasmic + 20 tRNA(Ser), cytoplasmic + 24 tRNA(Thr), cytoplasmic + 27 tRNA(Asp), cytoplasmic + KLMA 30687 peptide + 13 s_1583 + 31 s_1591  (cytoplasm)

15189. r_KLMA_30695_peptide_translation
   1039 ATP + 2078 H2O + 1039 GTP + 34 Val-tRNA(Val) + 36 Ile-tRNA(Ile) + 47 Leu-tRNA(Leu) + 6 Trp-tRNA(Trp) + 12 Met-tRNA(Met) + 5 Cys-tRNA(Cys) + 10 His-tRNA(His) + 21 Tyr-tRNA(Tyr) + 36 Ala-tRNA(Ala) + 20 Asn-tRNA(Asn) + 9 Gln-tRNA(Gln) + 42 Gly-tRNA(Gly) + 41 Lys-tRNA(Lys) + 21 Phe-tRNA(Phe) + 26 Pro-tRNA(Pro) + 37 Ser-tRNA(Ser) + 21 Thr-tRNA(Thr) + 38 Asp-tRNA(Asp) + 21 s_0428 + 36 s_0748 → 2078 H+ + 1039 ADP + 2078 phosphate + 1039 GDP + 34 tRNA(Val), cytoplasmic + 36 tRNA(Ile), cytoplasmic + 47 tRNA(Leu), cytoplasmic + 6 tRNA(Trp), cytoplasmic + 12 tRNA(Met), cytoplasmic + 5 tRNA(Cys), cytoplasmic + 10 tRNA(His), cytoplasmic + 21 tRNA(Tyr), cytoplasmic + 36 tRNA(Ala), cytoplasmic + 20 tRNA(Asn), cytoplasmic + 9 tRNA(Gln), cytoplasmic + 42 tRNA(Gly), cytoplasmic + 41 tRNA(Lys), cytoplasmic + 21 tRNA(Phe), cytoplasmic + 26 tRNA(Pro), cytoplasmic + 37 tRNA(Ser), cytoplasmic + 21 tRNA(Thr), cytoplasmic + 38 tRNA(Asp), cytoplasmic + KLMA 30695 peptide + 21 s_1583 + 36 s_1591  (cytoplasm)

15190. r_KLMA_30697_peptide_translation
   1589 ATP + 3178 H2O + 1589 GTP + 72 Val-tRNA(Val) + 53 Ile-tRNA(Ile) + 72 Leu-tRNA(Leu) + 5 Trp-tRNA(Trp) + 14 Met-tRNA(Met) + 6 Cys-tRNA(Cys) + 12 His-tRNA(His) + 21 Tyr-tRNA(Tyr) + 67 Ala-tRNA(Ala) + 38 Asn-tRNA(Asn) + 24 Gln-tRNA(Gln) + 79 Gly-tRNA(Gly) + 60 Lys-tRNA(Lys) + 29 Phe-tRNA(Phe) + 40 Pro-tRNA(Pro) + 43 Ser-tRNA(Ser) + 46 Thr-tRNA(Thr) + 45 Asp-tRNA(Asp) + 16 s_0428 + 52 s_0748 → 3178 H+ + 1589 ADP + 3178 phosphate + 1589 GDP + 72 tRNA(Val), cytoplasmic + 53 tRNA(Ile), cytoplasmic + 72 tRNA(Leu), cytoplasmic + 5 tRNA(Trp), cytoplasmic + 14 tRNA(Met), cytoplasmic + 6 tRNA(Cys), cytoplasmic + 12 tRNA(His), cytoplasmic + 21 tRNA(Tyr), cytoplasmic + 67 tRNA(Ala), cytoplasmic + 38 tRNA(Asn), cytoplasmic + 24 tRNA(Gln), cytoplasmic + 79 tRNA(Gly), cytoplasmic + 60 tRNA(Lys), cytoplasmic + 29 tRNA(Phe), cytoplasmic + 40 tRNA(Pro), cytoplasmic + 43 tRNA(Ser), cytoplasmic + 46 tRNA(Thr), cytoplasmic + 45 tRNA(Asp), cytoplasmic + KLMA 30697 peptide + 16 s_1583 + 52 s_1591  (cytoplasm)

15191. r_KLMA_30705_peptide_translation
   769 ATP + 1538 H2O + 769 GTP + 24 Val-tRNA(Val) + 29 Ile-tRNA(Ile) + 35 Leu-tRNA(Leu) + 5 Trp-tRNA(Trp) + 6 Met-tRNA(Met) + 14 Cys-tRNA(Cys) + 7 His-tRNA(His) + 13 Tyr-tRNA(Tyr) + 22 Ala-tRNA(Ala) + 20 Asn-tRNA(Asn) + 11 Gln-tRNA(Gln) + 18 Gly-tRNA(Gly) + 33 Lys-tRNA(Lys) + 18 Phe-tRNA(Phe) + 13 Pro-tRNA(Pro) + 30 Ser-tRNA(Ser) + 17 Thr-tRNA(Thr) + 26 Asp-tRNA(Asp) + 21 s_0428 + 22 s_0748 → 1538 H+ + 769 ADP + 1538 phosphate + 769 GDP + 24 tRNA(Val), cytoplasmic + 29 tRNA(Ile), cytoplasmic + 35 tRNA(Leu), cytoplasmic + 5 tRNA(Trp), cytoplasmic + 6 tRNA(Met), cytoplasmic + 14 tRNA(Cys), cytoplasmic + 7 tRNA(His), cytoplasmic + 13 tRNA(Tyr), cytoplasmic + 22 tRNA(Ala), cytoplasmic + 20 tRNA(Asn), cytoplasmic + 11 tRNA(Gln), cytoplasmic + 18 tRNA(Gly), cytoplasmic + 33 tRNA(Lys), cytoplasmic + 18 tRNA(Phe), cytoplasmic + 13 tRNA(Pro), cytoplasmic + 30 tRNA(Ser), cytoplasmic + 17 tRNA(Thr), cytoplasmic + 26 tRNA(Asp), cytoplasmic + KLMA 30705 peptide + 21 s_1583 + 22 s_1591  (cytoplasm)

15192. r_KLMA_30709_peptide_translation
   1415 ATP + 2830 H2O + 1415 GTP + 49 Val-tRNA(Val) + 47 Ile-tRNA(Ile) + 64 Leu-tRNA(Leu) + 12 Trp-tRNA(Trp) + 13 Met-tRNA(Met) + 6 Cys-tRNA(Cys) + 16 His-tRNA(His) + 26 Tyr-tRNA(Tyr) + 48 Ala-tRNA(Ala) + 37 Asn-tRNA(Asn) + 18 Gln-tRNA(Gln) + 36 Gly-tRNA(Gly) + 67 Lys-tRNA(Lys) + 29 Phe-tRNA(Phe) + 30 Pro-tRNA(Pro) + 34 Ser-tRNA(Ser) + 34 Thr-tRNA(Thr) + 49 Asp-tRNA(Asp) + 35 s_0428 + 57 s_0748 → 2830 H+ + 1415 ADP + 2830 phosphate + 1415 GDP + 49 tRNA(Val), cytoplasmic + 47 tRNA(Ile), cytoplasmic + 64 tRNA(Leu), cytoplasmic + 12 tRNA(Trp), cytoplasmic + 13 tRNA(Met), cytoplasmic + 6 tRNA(Cys), cytoplasmic + 16 tRNA(His), cytoplasmic + 26 tRNA(Tyr), cytoplasmic + 48 tRNA(Ala), cytoplasmic + 37 tRNA(Asn), cytoplasmic + 18 tRNA(Gln), cytoplasmic + 36 tRNA(Gly), cytoplasmic + 67 tRNA(Lys), cytoplasmic + 29 tRNA(Phe), cytoplasmic + 30 tRNA(Pro), cytoplasmic + 34 tRNA(Ser), cytoplasmic + 34 tRNA(Thr), cytoplasmic + 49 tRNA(Asp), cytoplasmic + KLMA 30709 peptide + 35 s_1583 + 57 s_1591  (cytoplasm)

15193. r_KLMA_30719_peptide_translation
   1089 ATP + 2178 H2O + 1089 GTP + 30 Val-tRNA(Val) + 34 Ile-tRNA(Ile) + 42 Leu-tRNA(Leu) + 9 Trp-tRNA(Trp) + 15 Met-tRNA(Met) + 10 Cys-tRNA(Cys) + 15 His-tRNA(His) + 22 Tyr-tRNA(Tyr) + 45 Ala-tRNA(Ala) + 27 Asn-tRNA(Asn) + 11 Gln-tRNA(Gln) + 37 Gly-tRNA(Gly) + 30 Lys-tRNA(Lys) + 19 Phe-tRNA(Phe) + 30 Pro-tRNA(Pro) + 38 Ser-tRNA(Ser) + 39 Thr-tRNA(Thr) + 24 Asp-tRNA(Asp) + 24 s_0428 + 43 s_0748 → 2178 H+ + 1089 ADP + 2178 phosphate + 1089 GDP + 30 tRNA(Val), cytoplasmic + 34 tRNA(Ile), cytoplasmic + 42 tRNA(Leu), cytoplasmic + 9 tRNA(Trp), cytoplasmic + 15 tRNA(Met), cytoplasmic + 10 tRNA(Cys), cytoplasmic + 15 tRNA(His), cytoplasmic + 22 tRNA(Tyr), cytoplasmic + 45 tRNA(Ala), cytoplasmic + 27 tRNA(Asn), cytoplasmic + 11 tRNA(Gln), cytoplasmic + 37 tRNA(Gly), cytoplasmic + 30 tRNA(Lys), cytoplasmic + 19 tRNA(Phe), cytoplasmic + 30 tRNA(Pro), cytoplasmic + 38 tRNA(Ser), cytoplasmic + 39 tRNA(Thr), cytoplasmic + 24 tRNA(Asp), cytoplasmic + KLMA 30719 peptide + 24 s_1583 + 43 s_1591  (cytoplasm)

15194. r_KLMA_30722_peptide_translation
   1287 ATP + 2574 H2O + 1287 GTP + 52 Val-tRNA(Val) + 32 Ile-tRNA(Ile) + 63 Leu-tRNA(Leu) + 8 Trp-tRNA(Trp) + 18 Met-tRNA(Met) + 5 Cys-tRNA(Cys) + 10 His-tRNA(His) + 26 Tyr-tRNA(Tyr) + 53 Ala-tRNA(Ala) + 25 Asn-tRNA(Asn) + 23 Gln-tRNA(Gln) + 42 Gly-tRNA(Gly) + 46 Lys-tRNA(Lys) + 19 Phe-tRNA(Phe) + 29 Pro-tRNA(Pro) + 50 Ser-tRNA(Ser) + 46 Thr-tRNA(Thr) + 34 Asp-tRNA(Asp) + 30 s_0428 + 32 s_0748 → 2574 H+ + 1287 ADP + 2574 phosphate + 1287 GDP + 52 tRNA(Val), cytoplasmic + 32 tRNA(Ile), cytoplasmic + 63 tRNA(Leu), cytoplasmic + 8 tRNA(Trp), cytoplasmic + 18 tRNA(Met), cytoplasmic + 5 tRNA(Cys), cytoplasmic + 10 tRNA(His), cytoplasmic + 26 tRNA(Tyr), cytoplasmic + 53 tRNA(Ala), cytoplasmic + 25 tRNA(Asn), cytoplasmic + 23 tRNA(Gln), cytoplasmic + 42 tRNA(Gly), cytoplasmic + 46 tRNA(Lys), cytoplasmic + 19 tRNA(Phe), cytoplasmic + 29 tRNA(Pro), cytoplasmic + 50 tRNA(Ser), cytoplasmic + 46 tRNA(Thr), cytoplasmic + 34 tRNA(Asp), cytoplasmic + KLMA 30722 peptide + 30 s_1583 + 32 s_1591  (cytoplasm)

15195. r_KLMA_30726_peptide_translation
   427 ATP + 854 H2O + 427 GTP + 19 Val-tRNA(Val) + 20 Ile-tRNA(Ile) + 19 Leu-tRNA(Leu) + 2 Trp-tRNA(Trp) + 2 Met-tRNA(Met) + 6 Cys-tRNA(Cys) + 3 His-tRNA(His) + 5 Tyr-tRNA(Tyr) + 15 Ala-tRNA(Ala) + 15 Asn-tRNA(Asn) + 8 Gln-tRNA(Gln) + 11 Gly-tRNA(Gly) + 10 Lys-tRNA(Lys) + 13 Phe-tRNA(Phe) + 6 Pro-tRNA(Pro) + 17 Ser-tRNA(Ser) + 11 Thr-tRNA(Thr) + 9 Asp-tRNA(Asp) + 8 s_0428 + 14 s_0748 → 854 H+ + 427 ADP + 854 phosphate + 427 GDP + 19 tRNA(Val), cytoplasmic + 20 tRNA(Ile), cytoplasmic + 19 tRNA(Leu), cytoplasmic + 2 tRNA(Trp), cytoplasmic + 2 tRNA(Met), cytoplasmic + 6 tRNA(Cys), cytoplasmic + 3 tRNA(His), cytoplasmic + 5 tRNA(Tyr), cytoplasmic + 15 tRNA(Ala), cytoplasmic + 15 tRNA(Asn), cytoplasmic + 8 tRNA(Gln), cytoplasmic + 11 tRNA(Gly), cytoplasmic + 10 tRNA(Lys), cytoplasmic + 13 tRNA(Phe), cytoplasmic + 6 tRNA(Pro), cytoplasmic + 17 tRNA(Ser), cytoplasmic + 11 tRNA(Thr), cytoplasmic + 9 tRNA(Asp), cytoplasmic + KLMA 30726 peptide + 8 s_1583 + 14 s_1591  (cytoplasm)

15196. r_KLMA_30728_peptide_translation
   1135 ATP + 2270 H2O + 1135 GTP + 45 Val-tRNA(Val) + 34 Ile-tRNA(Ile) + 43 Leu-tRNA(Leu) + 9 Trp-tRNA(Trp) + 23 Met-tRNA(Met) + 11 Cys-tRNA(Cys) + 10 His-tRNA(His) + 29 Tyr-tRNA(Tyr) + 48 Ala-tRNA(Ala) + 24 Asn-tRNA(Asn) + 13 Gln-tRNA(Gln) + 41 Gly-tRNA(Gly) + 29 Lys-tRNA(Lys) + 41 Phe-tRNA(Phe) + 23 Pro-tRNA(Pro) + 49 Ser-tRNA(Ser) + 29 Thr-tRNA(Thr) + 14 Asp-tRNA(Asp) + 20 s_0428 + 32 s_0748 → 2270 H+ + 1135 ADP + 2270 phosphate + 1135 GDP + 45 tRNA(Val), cytoplasmic + 34 tRNA(Ile), cytoplasmic + 43 tRNA(Leu), cytoplasmic + 9 tRNA(Trp), cytoplasmic + 23 tRNA(Met), cytoplasmic + 11 tRNA(Cys), cytoplasmic + 10 tRNA(His), cytoplasmic + 29 tRNA(Tyr), cytoplasmic + 48 tRNA(Ala), cytoplasmic + 24 tRNA(Asn), cytoplasmic + 13 tRNA(Gln), cytoplasmic + 41 tRNA(Gly), cytoplasmic + 29 tRNA(Lys), cytoplasmic + 41 tRNA(Phe), cytoplasmic + 23 tRNA(Pro), cytoplasmic + 49 tRNA(Ser), cytoplasmic + 29 tRNA(Thr), cytoplasmic + 14 tRNA(Asp), cytoplasmic + KLMA 30728 peptide + 20 s_1583 + 32 s_1591  (cytoplasm)

15197. r_KLMA_40003_peptide_translation
   969 ATP + 1938 H2O + 969 GTP + 26 Val-tRNA(Val) + 25 Ile-tRNA(Ile) + 44 Leu-tRNA(Leu) + 6 Trp-tRNA(Trp) + 8 Met-tRNA(Met) + Cys-tRNA(Cys) + 9 His-tRNA(His) + 21 Tyr-tRNA(Tyr) + 45 Ala-tRNA(Ala) + 37 Asn-tRNA(Asn) + 11 Gln-tRNA(Gln) + 25 Gly-tRNA(Gly) + 24 Lys-tRNA(Lys) + 18 Phe-tRNA(Phe) + 18 Pro-tRNA(Pro) + 54 Ser-tRNA(Ser) + 45 Thr-tRNA(Thr) + 39 Asp-tRNA(Asp) + 10 s_0428 + 18 s_0748 → 1938 H+ + 969 ADP + 1938 phosphate + 969 GDP + 26 tRNA(Val), cytoplasmic + 25 tRNA(Ile), cytoplasmic + 44 tRNA(Leu), cytoplasmic + 6 tRNA(Trp), cytoplasmic + 8 tRNA(Met), cytoplasmic + tRNA(Cys), cytoplasmic + 9 tRNA(His), cytoplasmic + 21 tRNA(Tyr), cytoplasmic + 45 tRNA(Ala), cytoplasmic + 37 tRNA(Asn), cytoplasmic + 11 tRNA(Gln), cytoplasmic + 25 tRNA(Gly), cytoplasmic + 24 tRNA(Lys), cytoplasmic + 18 tRNA(Phe), cytoplasmic + 18 tRNA(Pro), cytoplasmic + 54 tRNA(Ser), cytoplasmic + 45 tRNA(Thr), cytoplasmic + 39 tRNA(Asp), cytoplasmic + KLMA 40003 peptide + 10 s_1583 + 18 s_1591  (cytoplasm)

15198. r_KLMA_40006_peptide_translation
   1021 ATP + 2042 H2O + 1021 GTP + 27 Val-tRNA(Val) + 42 Ile-tRNA(Ile) + 54 Leu-tRNA(Leu) + 6 Trp-tRNA(Trp) + 14 Met-tRNA(Met) + 9 Cys-tRNA(Cys) + 3 His-tRNA(His) + 30 Tyr-tRNA(Tyr) + 37 Ala-tRNA(Ala) + 24 Asn-tRNA(Asn) + 12 Gln-tRNA(Gln) + 39 Gly-tRNA(Gly) + 29 Lys-tRNA(Lys) + 32 Phe-tRNA(Phe) + 14 Pro-tRNA(Pro) + 43 Ser-tRNA(Ser) + 32 Thr-tRNA(Thr) + 16 Asp-tRNA(Asp) + 20 s_0428 + 27 s_0748 → 2042 H+ + 1021 ADP + 2042 phosphate + 1021 GDP + 27 tRNA(Val), cytoplasmic + 42 tRNA(Ile), cytoplasmic + 54 tRNA(Leu), cytoplasmic + 6 tRNA(Trp), cytoplasmic + 14 tRNA(Met), cytoplasmic + 9 tRNA(Cys), cytoplasmic + 3 tRNA(His), cytoplasmic + 30 tRNA(Tyr), cytoplasmic + 37 tRNA(Ala), cytoplasmic + 24 tRNA(Asn), cytoplasmic + 12 tRNA(Gln), cytoplasmic + 39 tRNA(Gly), cytoplasmic + 29 tRNA(Lys), cytoplasmic + 32 tRNA(Phe), cytoplasmic + 14 tRNA(Pro), cytoplasmic + 43 tRNA(Ser), cytoplasmic + 32 tRNA(Thr), cytoplasmic + 16 tRNA(Asp), cytoplasmic + KLMA 40006 peptide + 20 s_1583 + 27 s_1591  (cytoplasm)

15199. r_KLMA_40007_peptide_translation
   2575 ATP + 5150 H2O + 2575 GTP + 84 Val-tRNA(Val) + 101 Ile-tRNA(Ile) + 112 Leu-tRNA(Leu) + 5 Trp-tRNA(Trp) + 28 Met-tRNA(Met) + 18 Cys-tRNA(Cys) + 24 His-tRNA(His) + 29 Tyr-tRNA(Tyr) + 74 Ala-tRNA(Ala) + 65 Asn-tRNA(Asn) + 33 Gln-tRNA(Gln) + 117 Gly-tRNA(Gly) + 77 Lys-tRNA(Lys) + 55 Phe-tRNA(Phe) + 58 Pro-tRNA(Pro) + 104 Ser-tRNA(Ser) + 87 Thr-tRNA(Thr) + 80 Asp-tRNA(Asp) + 56 s_0428 + 80 s_0748 → 5150 H+ + 2575 ADP + 5150 phosphate + 2575 GDP + 84 tRNA(Val), cytoplasmic + 101 tRNA(Ile), cytoplasmic + 112 tRNA(Leu), cytoplasmic + 5 tRNA(Trp), cytoplasmic + 28 tRNA(Met), cytoplasmic + 18 tRNA(Cys), cytoplasmic + 24 tRNA(His), cytoplasmic + 29 tRNA(Tyr), cytoplasmic + 74 tRNA(Ala), cytoplasmic + 65 tRNA(Asn), cytoplasmic + 33 tRNA(Gln), cytoplasmic + 117 tRNA(Gly), cytoplasmic + 77 tRNA(Lys), cytoplasmic + 55 tRNA(Phe), cytoplasmic + 58 tRNA(Pro), cytoplasmic + 104 tRNA(Ser), cytoplasmic + 87 tRNA(Thr), cytoplasmic + 80 tRNA(Asp), cytoplasmic + KLMA 40007 peptide + 56 s_1583 + 80 s_1591  (cytoplasm)

15200. r_KLMA_40009_peptide_translation
   1385 ATP + 2770 H2O + 1385 GTP + 62 Val-tRNA(Val) + 57 Ile-tRNA(Ile) + 68 Leu-tRNA(Leu) + 16 Trp-tRNA(Trp) + 16 Met-tRNA(Met) + 10 Cys-tRNA(Cys) + 9 His-tRNA(His) + 23 Tyr-tRNA(Tyr) + 63 Ala-tRNA(Ala) + 29 Asn-tRNA(Asn) + 11 Gln-tRNA(Gln) + 58 Gly-tRNA(Gly) + 28 Lys-tRNA(Lys) + 53 Phe-tRNA(Phe) + 19 Pro-tRNA(Pro) + 66 Ser-tRNA(Ser) + 38 Thr-tRNA(Thr) + 22 Asp-tRNA(Asp) + 19 s_0428 + 25 s_0748 → 2770 H+ + 1385 ADP + 2770 phosphate + 1385 GDP + 62 tRNA(Val), cytoplasmic + 57 tRNA(Ile), cytoplasmic + 68 tRNA(Leu), cytoplasmic + 16 tRNA(Trp), cytoplasmic + 16 tRNA(Met), cytoplasmic + 10 tRNA(Cys), cytoplasmic + 9 tRNA(His), cytoplasmic + 23 tRNA(Tyr), cytoplasmic + 63 tRNA(Ala), cytoplasmic + 29 tRNA(Asn), cytoplasmic + 11 tRNA(Gln), cytoplasmic + 58 tRNA(Gly), cytoplasmic + 28 tRNA(Lys), cytoplasmic + 53 tRNA(Phe), cytoplasmic + 19 tRNA(Pro), cytoplasmic + 66 tRNA(Ser), cytoplasmic + 38 tRNA(Thr), cytoplasmic + 22 tRNA(Asp), cytoplasmic + KLMA 40009 peptide + 19 s_1583 + 25 s_1591  (cytoplasm)

15201. r_KLMA_40016_peptide_translation
   893 ATP + 1786 H2O + 893 GTP + 32 Val-tRNA(Val) + 28 Ile-tRNA(Ile) + 45 Leu-tRNA(Leu) + 6 Trp-tRNA(Trp) + 10 Met-tRNA(Met) + 4 Cys-tRNA(Cys) + 6 His-tRNA(His) + 21 Tyr-tRNA(Tyr) + 40 Ala-tRNA(Ala) + 10 Asn-tRNA(Asn) + 9 Gln-tRNA(Gln) + 32 Gly-tRNA(Gly) + 35 Lys-tRNA(Lys) + 11 Phe-tRNA(Phe) + 21 Pro-tRNA(Pro) + 39 Ser-tRNA(Ser) + 23 Thr-tRNA(Thr) + 31 Asp-tRNA(Asp) + 14 s_0428 + 29 s_0748 → 1786 H+ + 893 ADP + 1786 phosphate + 893 GDP + 32 tRNA(Val), cytoplasmic + 28 tRNA(Ile), cytoplasmic + 45 tRNA(Leu), cytoplasmic + 6 tRNA(Trp), cytoplasmic + 10 tRNA(Met), cytoplasmic + 4 tRNA(Cys), cytoplasmic + 6 tRNA(His), cytoplasmic + 21 tRNA(Tyr), cytoplasmic + 40 tRNA(Ala), cytoplasmic + 10 tRNA(Asn), cytoplasmic + 9 tRNA(Gln), cytoplasmic + 32 tRNA(Gly), cytoplasmic + 35 tRNA(Lys), cytoplasmic + 11 tRNA(Phe), cytoplasmic + 21 tRNA(Pro), cytoplasmic + 39 tRNA(Ser), cytoplasmic + 23 tRNA(Thr), cytoplasmic + 31 tRNA(Asp), cytoplasmic + KLMA 40016 peptide + 14 s_1583 + 29 s_1591  (cytoplasm)

15202. r_KLMA_40018_peptide_translation
   2595 ATP + 5190 H2O + 2595 GTP + 91 Val-tRNA(Val) + 101 Ile-tRNA(Ile) + 105 Leu-tRNA(Leu) + 6 Trp-tRNA(Trp) + 26 Met-tRNA(Met) + 17 Cys-tRNA(Cys) + 31 His-tRNA(His) + 27 Tyr-tRNA(Tyr) + 81 Ala-tRNA(Ala) + 65 Asn-tRNA(Asn) + 43 Gln-tRNA(Gln) + 115 Gly-tRNA(Gly) + 66 Lys-tRNA(Lys) + 57 Phe-tRNA(Phe) + 60 Pro-tRNA(Pro) + 99 Ser-tRNA(Ser) + 82 Thr-tRNA(Thr) + 84 Asp-tRNA(Asp) + 60 s_0428 + 81 s_0748 → 5190 H+ + 2595 ADP + 5190 phosphate + 2595 GDP + 91 tRNA(Val), cytoplasmic + 101 tRNA(Ile), cytoplasmic + 105 tRNA(Leu), cytoplasmic + 6 tRNA(Trp), cytoplasmic + 26 tRNA(Met), cytoplasmic + 17 tRNA(Cys), cytoplasmic + 31 tRNA(His), cytoplasmic + 27 tRNA(Tyr), cytoplasmic + 81 tRNA(Ala), cytoplasmic + 65 tRNA(Asn), cytoplasmic + 43 tRNA(Gln), cytoplasmic + 115 tRNA(Gly), cytoplasmic + 66 tRNA(Lys), cytoplasmic + 57 tRNA(Phe), cytoplasmic + 60 tRNA(Pro), cytoplasmic + 99 tRNA(Ser), cytoplasmic + 82 tRNA(Thr), cytoplasmic + 84 tRNA(Asp), cytoplasmic + KLMA 40018 peptide + 60 s_1583 + 81 s_1591  (cytoplasm)

15203. r_KLMA_40019_peptide_translation
   1125 ATP + 2250 H2O + 1125 GTP + 45 Val-tRNA(Val) + 52 Ile-tRNA(Ile) + 60 Leu-tRNA(Leu) + 13 Trp-tRNA(Trp) + 11 Met-tRNA(Met) + 9 Cys-tRNA(Cys) + 6 His-tRNA(His) + 22 Tyr-tRNA(Tyr) + 39 Ala-tRNA(Ala) + 27 Asn-tRNA(Asn) + 18 Gln-tRNA(Gln) + 28 Gly-tRNA(Gly) + 32 Lys-tRNA(Lys) + 36 Phe-tRNA(Phe) + 19 Pro-tRNA(Pro) + 50 Ser-tRNA(Ser) + 35 Thr-tRNA(Thr) + 20 Asp-tRNA(Asp) + 14 s_0428 + 26 s_0748 → 2250 H+ + 1125 ADP + 2250 phosphate + 1125 GDP + 45 tRNA(Val), cytoplasmic + 52 tRNA(Ile), cytoplasmic + 60 tRNA(Leu), cytoplasmic + 13 tRNA(Trp), cytoplasmic + 11 tRNA(Met), cytoplasmic + 9 tRNA(Cys), cytoplasmic + 6 tRNA(His), cytoplasmic + 22 tRNA(Tyr), cytoplasmic + 39 tRNA(Ala), cytoplasmic + 27 tRNA(Asn), cytoplasmic + 18 tRNA(Gln), cytoplasmic + 28 tRNA(Gly), cytoplasmic + 32 tRNA(Lys), cytoplasmic + 36 tRNA(Phe), cytoplasmic + 19 tRNA(Pro), cytoplasmic + 50 tRNA(Ser), cytoplasmic + 35 tRNA(Thr), cytoplasmic + 20 tRNA(Asp), cytoplasmic + KLMA 40019 peptide + 14 s_1583 + 26 s_1591  (cytoplasm)

15204. r_KLMA_40026_peptide_translation
   705 ATP + 1410 H2O + 705 GTP + 26 Val-tRNA(Val) + 24 Ile-tRNA(Ile) + 30 Leu-tRNA(Leu) + 5 Trp-tRNA(Trp) + 7 Met-tRNA(Met) + 2 Cys-tRNA(Cys) + 13 His-tRNA(His) + 9 Tyr-tRNA(Tyr) + 32 Ala-tRNA(Ala) + 16 Asn-tRNA(Asn) + 15 Gln-tRNA(Gln) + 24 Gly-tRNA(Gly) + 23 Lys-tRNA(Lys) + 17 Phe-tRNA(Phe) + 20 Pro-tRNA(Pro) + 20 Ser-tRNA(Ser) + 19 Thr-tRNA(Thr) + 21 Asp-tRNA(Asp) + 12 s_0428 + 17 s_0748 → 1410 H+ + 705 ADP + 1410 phosphate + 705 GDP + 26 tRNA(Val), cytoplasmic + 24 tRNA(Ile), cytoplasmic + 30 tRNA(Leu), cytoplasmic + 5 tRNA(Trp), cytoplasmic + 7 tRNA(Met), cytoplasmic + 2 tRNA(Cys), cytoplasmic + 13 tRNA(His), cytoplasmic + 9 tRNA(Tyr), cytoplasmic + 32 tRNA(Ala), cytoplasmic + 16 tRNA(Asn), cytoplasmic + 15 tRNA(Gln), cytoplasmic + 24 tRNA(Gly), cytoplasmic + 23 tRNA(Lys), cytoplasmic + 17 tRNA(Phe), cytoplasmic + 20 tRNA(Pro), cytoplasmic + 20 tRNA(Ser), cytoplasmic + 19 tRNA(Thr), cytoplasmic + 21 tRNA(Asp), cytoplasmic + KLMA 40026 peptide + 12 s_1583 + 17 s_1591  (cytoplasm)

15205. r_KLMA_40044_peptide_translation
   667 ATP + 1334 H2O + 667 GTP + 29 Val-tRNA(Val) + 18 Ile-tRNA(Ile) + 21 Leu-tRNA(Leu) + 5 Trp-tRNA(Trp) + 8 Met-tRNA(Met) + 10 Cys-tRNA(Cys) + 16 His-tRNA(His) + 12 Tyr-tRNA(Tyr) + 14 Ala-tRNA(Ala) + 11 Asn-tRNA(Asn) + 16 Gln-tRNA(Gln) + 26 Gly-tRNA(Gly) + 19 Lys-tRNA(Lys) + 9 Phe-tRNA(Phe) + 12 Pro-tRNA(Pro) + 17 Ser-tRNA(Ser) + 20 Thr-tRNA(Thr) + 29 Asp-tRNA(Asp) + 21 s_0428 + 20 s_0748 → 1334 H+ + 667 ADP + 1334 phosphate + 667 GDP + 29 tRNA(Val), cytoplasmic + 18 tRNA(Ile), cytoplasmic + 21 tRNA(Leu), cytoplasmic + 5 tRNA(Trp), cytoplasmic + 8 tRNA(Met), cytoplasmic + 10 tRNA(Cys), cytoplasmic + 16 tRNA(His), cytoplasmic + 12 tRNA(Tyr), cytoplasmic + 14 tRNA(Ala), cytoplasmic + 11 tRNA(Asn), cytoplasmic + 16 tRNA(Gln), cytoplasmic + 26 tRNA(Gly), cytoplasmic + 19 tRNA(Lys), cytoplasmic + 9 tRNA(Phe), cytoplasmic + 12 tRNA(Pro), cytoplasmic + 17 tRNA(Ser), cytoplasmic + 20 tRNA(Thr), cytoplasmic + 29 tRNA(Asp), cytoplasmic + KLMA 40044 peptide + 21 s_1583 + 20 s_1591  (cytoplasm)

15206. r_KLMA_40046_peptide_translation
   955 ATP + 1910 H2O + 955 GTP + 32 Val-tRNA(Val) + 32 Ile-tRNA(Ile) + 35 Leu-tRNA(Leu) + 3 Trp-tRNA(Trp) + 15 Met-tRNA(Met) + 4 Cys-tRNA(Cys) + 15 His-tRNA(His) + 16 Tyr-tRNA(Tyr) + 35 Ala-tRNA(Ala) + 27 Asn-tRNA(Asn) + 16 Gln-tRNA(Gln) + 31 Gly-tRNA(Gly) + 27 Lys-tRNA(Lys) + 11 Phe-tRNA(Phe) + 29 Pro-tRNA(Pro) + 47 Ser-tRNA(Ser) + 22 Thr-tRNA(Thr) + 28 Asp-tRNA(Asp) + 23 s_0428 + 29 s_0748 → 1910 H+ + 955 ADP + 1910 phosphate + 955 GDP + 32 tRNA(Val), cytoplasmic + 32 tRNA(Ile), cytoplasmic + 35 tRNA(Leu), cytoplasmic + 3 tRNA(Trp), cytoplasmic + 15 tRNA(Met), cytoplasmic + 4 tRNA(Cys), cytoplasmic + 15 tRNA(His), cytoplasmic + 16 tRNA(Tyr), cytoplasmic + 35 tRNA(Ala), cytoplasmic + 27 tRNA(Asn), cytoplasmic + 16 tRNA(Gln), cytoplasmic + 31 tRNA(Gly), cytoplasmic + 27 tRNA(Lys), cytoplasmic + 11 tRNA(Phe), cytoplasmic + 29 tRNA(Pro), cytoplasmic + 47 tRNA(Ser), cytoplasmic + 22 tRNA(Thr), cytoplasmic + 28 tRNA(Asp), cytoplasmic + KLMA 40046 peptide + 23 s_1583 + 29 s_1591  (cytoplasm)

15207. r_KLMA_40047_peptide_translation
   835 ATP + 1670 H2O + 835 GTP + 31 Val-tRNA(Val) + 24 Ile-tRNA(Ile) + 36 Leu-tRNA(Leu) + 4 Trp-tRNA(Trp) + 10 Met-tRNA(Met) + 12 Cys-tRNA(Cys) + 9 His-tRNA(His) + 12 Tyr-tRNA(Tyr) + 36 Ala-tRNA(Ala) + 24 Asn-tRNA(Asn) + 11 Gln-tRNA(Gln) + 33 Gly-tRNA(Gly) + 33 Lys-tRNA(Lys) + 13 Phe-tRNA(Phe) + 14 Pro-tRNA(Pro) + 35 Ser-tRNA(Ser) + 23 Thr-tRNA(Thr) + 23 Asp-tRNA(Asp) + 14 s_0428 + 20 s_0748 → 1670 H+ + 835 ADP + 1670 phosphate + 835 GDP + 31 tRNA(Val), cytoplasmic + 24 tRNA(Ile), cytoplasmic + 36 tRNA(Leu), cytoplasmic + 4 tRNA(Trp), cytoplasmic + 10 tRNA(Met), cytoplasmic + 12 tRNA(Cys), cytoplasmic + 9 tRNA(His), cytoplasmic + 12 tRNA(Tyr), cytoplasmic + 36 tRNA(Ala), cytoplasmic + 24 tRNA(Asn), cytoplasmic + 11 tRNA(Gln), cytoplasmic + 33 tRNA(Gly), cytoplasmic + 33 tRNA(Lys), cytoplasmic + 13 tRNA(Phe), cytoplasmic + 14 tRNA(Pro), cytoplasmic + 35 tRNA(Ser), cytoplasmic + 23 tRNA(Thr), cytoplasmic + 23 tRNA(Asp), cytoplasmic + KLMA 40047 peptide + 14 s_1583 + 20 s_1591  (cytoplasm)

15208. r_KLMA_40053_peptide_translation
   1159 ATP + 2318 H2O + 1159 GTP + 34 Val-tRNA(Val) + 51 Ile-tRNA(Ile) + 67 Leu-tRNA(Leu) + 7 Trp-tRNA(Trp) + 11 Met-tRNA(Met) + 10 Cys-tRNA(Cys) + 11 His-tRNA(His) + 26 Tyr-tRNA(Tyr) + 26 Ala-tRNA(Ala) + 32 Asn-tRNA(Asn) + 25 Gln-tRNA(Gln) + 28 Gly-tRNA(Gly) + 23 Lys-tRNA(Lys) + 26 Phe-tRNA(Phe) + 28 Pro-tRNA(Pro) + 48 Ser-tRNA(Ser) + 33 Thr-tRNA(Thr) + 35 Asp-tRNA(Asp) + 28 s_0428 + 30 s_0748 → 2318 H+ + 1159 ADP + 2318 phosphate + 1159 GDP + 34 tRNA(Val), cytoplasmic + 51 tRNA(Ile), cytoplasmic + 67 tRNA(Leu), cytoplasmic + 7 tRNA(Trp), cytoplasmic + 11 tRNA(Met), cytoplasmic + 10 tRNA(Cys), cytoplasmic + 11 tRNA(His), cytoplasmic + 26 tRNA(Tyr), cytoplasmic + 26 tRNA(Ala), cytoplasmic + 32 tRNA(Asn), cytoplasmic + 25 tRNA(Gln), cytoplasmic + 28 tRNA(Gly), cytoplasmic + 23 tRNA(Lys), cytoplasmic + 26 tRNA(Phe), cytoplasmic + 28 tRNA(Pro), cytoplasmic + 48 tRNA(Ser), cytoplasmic + 33 tRNA(Thr), cytoplasmic + 35 tRNA(Asp), cytoplasmic + KLMA 40053 peptide + 28 s_1583 + 30 s_1591  (cytoplasm)

15209. r_KLMA_40055_peptide_translation
   679 ATP + 1358 H2O + 679 GTP + 34 Val-tRNA(Val) + 22 Ile-tRNA(Ile) + 40 Leu-tRNA(Leu) + 2 Trp-tRNA(Trp) + 7 Met-tRNA(Met) + 2 Cys-tRNA(Cys) + 9 His-tRNA(His) + 8 Tyr-tRNA(Tyr) + 23 Ala-tRNA(Ala) + 8 Asn-tRNA(Asn) + 10 Gln-tRNA(Gln) + 28 Gly-tRNA(Gly) + 28 Lys-tRNA(Lys) + 12 Phe-tRNA(Phe) + 16 Pro-tRNA(Pro) + 27 Ser-tRNA(Ser) + 14 Thr-tRNA(Thr) + 19 Asp-tRNA(Asp) + 13 s_0428 + 17 s_0748 → 1358 H+ + 679 ADP + 1358 phosphate + 679 GDP + 34 tRNA(Val), cytoplasmic + 22 tRNA(Ile), cytoplasmic + 40 tRNA(Leu), cytoplasmic + 2 tRNA(Trp), cytoplasmic + 7 tRNA(Met), cytoplasmic + 2 tRNA(Cys), cytoplasmic + 9 tRNA(His), cytoplasmic + 8 tRNA(Tyr), cytoplasmic + 23 tRNA(Ala), cytoplasmic + 8 tRNA(Asn), cytoplasmic + 10 tRNA(Gln), cytoplasmic + 28 tRNA(Gly), cytoplasmic + 28 tRNA(Lys), cytoplasmic + 12 tRNA(Phe), cytoplasmic + 16 tRNA(Pro), cytoplasmic + 27 tRNA(Ser), cytoplasmic + 14 tRNA(Thr), cytoplasmic + 19 tRNA(Asp), cytoplasmic + KLMA 40055 peptide + 13 s_1583 + 17 s_1591  (cytoplasm)

15210. r_KLMA_40070_peptide_translation
   969 ATP + 1938 H2O + 969 GTP + 43 Val-tRNA(Val) + 50 Ile-tRNA(Ile) + 59 Leu-tRNA(Leu) + 5 Trp-tRNA(Trp) + 12 Met-tRNA(Met) + 7 Cys-tRNA(Cys) + 7 His-tRNA(His) + 19 Tyr-tRNA(Tyr) + 40 Ala-tRNA(Ala) + 13 Asn-tRNA(Asn) + 11 Gln-tRNA(Gln) + 30 Gly-tRNA(Gly) + 25 Lys-tRNA(Lys) + 31 Phe-tRNA(Phe) + 18 Pro-tRNA(Pro) + 42 Ser-tRNA(Ser) + 28 Thr-tRNA(Thr) + 15 Asp-tRNA(Asp) + 9 s_0428 + 20 s_0748 → 1938 H+ + 969 ADP + 1938 phosphate + 969 GDP + 43 tRNA(Val), cytoplasmic + 50 tRNA(Ile), cytoplasmic + 59 tRNA(Leu), cytoplasmic + 5 tRNA(Trp), cytoplasmic + 12 tRNA(Met), cytoplasmic + 7 tRNA(Cys), cytoplasmic + 7 tRNA(His), cytoplasmic + 19 tRNA(Tyr), cytoplasmic + 40 tRNA(Ala), cytoplasmic + 13 tRNA(Asn), cytoplasmic + 11 tRNA(Gln), cytoplasmic + 30 tRNA(Gly), cytoplasmic + 25 tRNA(Lys), cytoplasmic + 31 tRNA(Phe), cytoplasmic + 18 tRNA(Pro), cytoplasmic + 42 tRNA(Ser), cytoplasmic + 28 tRNA(Thr), cytoplasmic + 15 tRNA(Asp), cytoplasmic + KLMA 40070 peptide + 9 s_1583 + 20 s_1591  (cytoplasm)

15211. r_KLMA_40081_peptide_translation
   1183 ATP + 2366 H2O + 1183 GTP + 46 Val-tRNA(Val) + 33 Ile-tRNA(Ile) + 55 Leu-tRNA(Leu) + 6 Trp-tRNA(Trp) + 8 Met-tRNA(Met) + 6 Cys-tRNA(Cys) + 12 His-tRNA(His) + 19 Tyr-tRNA(Tyr) + 63 Ala-tRNA(Ala) + 25 Asn-tRNA(Asn) + 20 Gln-tRNA(Gln) + 34 Gly-tRNA(Gly) + 43 Lys-tRNA(Lys) + 22 Phe-tRNA(Phe) + 31 Pro-tRNA(Pro) + 41 Ser-tRNA(Ser) + 26 Thr-tRNA(Thr) + 38 Asp-tRNA(Asp) + 28 s_0428 + 35 s_0748 → 2366 H+ + 1183 ADP + 2366 phosphate + 1183 GDP + 46 tRNA(Val), cytoplasmic + 33 tRNA(Ile), cytoplasmic + 55 tRNA(Leu), cytoplasmic + 6 tRNA(Trp), cytoplasmic + 8 tRNA(Met), cytoplasmic + 6 tRNA(Cys), cytoplasmic + 12 tRNA(His), cytoplasmic + 19 tRNA(Tyr), cytoplasmic + 63 tRNA(Ala), cytoplasmic + 25 tRNA(Asn), cytoplasmic + 20 tRNA(Gln), cytoplasmic + 34 tRNA(Gly), cytoplasmic + 43 tRNA(Lys), cytoplasmic + 22 tRNA(Phe), cytoplasmic + 31 tRNA(Pro), cytoplasmic + 41 tRNA(Ser), cytoplasmic + 26 tRNA(Thr), cytoplasmic + 38 tRNA(Asp), cytoplasmic + KLMA 40081 peptide + 28 s_1583 + 35 s_1591  (cytoplasm)

15212. r_KLMA_40083_peptide_translation
   943 ATP + 1886 H2O + 943 GTP + 31 Val-tRNA(Val) + 27 Ile-tRNA(Ile) + 45 Leu-tRNA(Leu) + 6 Trp-tRNA(Trp) + 10 Met-tRNA(Met) + 6 Cys-tRNA(Cys) + 16 His-tRNA(His) + 15 Tyr-tRNA(Tyr) + 41 Ala-tRNA(Ala) + 21 Asn-tRNA(Asn) + 16 Gln-tRNA(Gln) + 30 Gly-tRNA(Gly) + 29 Lys-tRNA(Lys) + 17 Phe-tRNA(Phe) + 28 Pro-tRNA(Pro) + 42 Ser-tRNA(Ser) + 21 Thr-tRNA(Thr) + 21 Asp-tRNA(Asp) + 21 s_0428 + 28 s_0748 → 1886 H+ + 943 ADP + 1886 phosphate + 943 GDP + 31 tRNA(Val), cytoplasmic + 27 tRNA(Ile), cytoplasmic + 45 tRNA(Leu), cytoplasmic + 6 tRNA(Trp), cytoplasmic + 10 tRNA(Met), cytoplasmic + 6 tRNA(Cys), cytoplasmic + 16 tRNA(His), cytoplasmic + 15 tRNA(Tyr), cytoplasmic + 41 tRNA(Ala), cytoplasmic + 21 tRNA(Asn), cytoplasmic + 16 tRNA(Gln), cytoplasmic + 30 tRNA(Gly), cytoplasmic + 29 tRNA(Lys), cytoplasmic + 17 tRNA(Phe), cytoplasmic + 28 tRNA(Pro), cytoplasmic + 42 tRNA(Ser), cytoplasmic + 21 tRNA(Thr), cytoplasmic + 21 tRNA(Asp), cytoplasmic + KLMA 40083 peptide + 21 s_1583 + 28 s_1591  (cytoplasm)

15213. r_KLMA_40084_peptide_translation
   1141 ATP + 2282 H2O + 1141 GTP + 42 Val-tRNA(Val) + 41 Ile-tRNA(Ile) + 86 Leu-tRNA(Leu) + 11 Trp-tRNA(Trp) + 16 Met-tRNA(Met) + 11 Cys-tRNA(Cys) + 11 His-tRNA(His) + 16 Tyr-tRNA(Tyr) + 30 Ala-tRNA(Ala) + 15 Asn-tRNA(Asn) + 22 Gln-tRNA(Gln) + 45 Gly-tRNA(Gly) + 17 Lys-tRNA(Lys) + 33 Phe-tRNA(Phe) + 22 Pro-tRNA(Pro) + 66 Ser-tRNA(Ser) + 39 Thr-tRNA(Thr) + 18 Asp-tRNA(Asp) + 17 s_0428 + 12 s_0748 → 2282 H+ + 1141 ADP + 2282 phosphate + 1141 GDP + 42 tRNA(Val), cytoplasmic + 41 tRNA(Ile), cytoplasmic + 86 tRNA(Leu), cytoplasmic + 11 tRNA(Trp), cytoplasmic + 16 tRNA(Met), cytoplasmic + 11 tRNA(Cys), cytoplasmic + 11 tRNA(His), cytoplasmic + 16 tRNA(Tyr), cytoplasmic + 30 tRNA(Ala), cytoplasmic + 15 tRNA(Asn), cytoplasmic + 22 tRNA(Gln), cytoplasmic + 45 tRNA(Gly), cytoplasmic + 17 tRNA(Lys), cytoplasmic + 33 tRNA(Phe), cytoplasmic + 22 tRNA(Pro), cytoplasmic + 66 tRNA(Ser), cytoplasmic + 39 tRNA(Thr), cytoplasmic + 18 tRNA(Asp), cytoplasmic + KLMA 40084 peptide + 17 s_1583 + 12 s_1591  (cytoplasm)

15214. r_KLMA_40087_peptide_translation
   1241 ATP + 2482 H2O + 1241 GTP + 54 Val-tRNA(Val) + 42 Ile-tRNA(Ile) + 65 Leu-tRNA(Leu) + 21 Trp-tRNA(Trp) + 14 Met-tRNA(Met) + 9 Cys-tRNA(Cys) + 8 His-tRNA(His) + 33 Tyr-tRNA(Tyr) + 60 Ala-tRNA(Ala) + 11 Asn-tRNA(Asn) + 24 Gln-tRNA(Gln) + 41 Gly-tRNA(Gly) + 28 Lys-tRNA(Lys) + 31 Phe-tRNA(Phe) + 25 Pro-tRNA(Pro) + 48 Ser-tRNA(Ser) + 40 Thr-tRNA(Thr) + 22 Asp-tRNA(Asp) + 23 s_0428 + 21 s_0748 → 2482 H+ + 1241 ADP + 2482 phosphate + 1241 GDP + 54 tRNA(Val), cytoplasmic + 42 tRNA(Ile), cytoplasmic + 65 tRNA(Leu), cytoplasmic + 21 tRNA(Trp), cytoplasmic + 14 tRNA(Met), cytoplasmic + 9 tRNA(Cys), cytoplasmic + 8 tRNA(His), cytoplasmic + 33 tRNA(Tyr), cytoplasmic + 60 tRNA(Ala), cytoplasmic + 11 tRNA(Asn), cytoplasmic + 24 tRNA(Gln), cytoplasmic + 41 tRNA(Gly), cytoplasmic + 28 tRNA(Lys), cytoplasmic + 31 tRNA(Phe), cytoplasmic + 25 tRNA(Pro), cytoplasmic + 48 tRNA(Ser), cytoplasmic + 40 tRNA(Thr), cytoplasmic + 22 tRNA(Asp), cytoplasmic + KLMA 40087 peptide + 23 s_1583 + 21 s_1591  (cytoplasm)

15215. r_KLMA_40090_peptide_translation
   459 ATP + 918 H2O + 459 GTP + 15 Val-tRNA(Val) + 11 Ile-tRNA(Ile) + 21 Leu-tRNA(Leu) + 3 Trp-tRNA(Trp) + 8 Met-tRNA(Met) + 9 His-tRNA(His) + 5 Tyr-tRNA(Tyr) + 19 Ala-tRNA(Ala) + 11 Asn-tRNA(Asn) + 11 Gln-tRNA(Gln) + 19 Gly-tRNA(Gly) + 11 Lys-tRNA(Lys) + 17 Phe-tRNA(Phe) + 15 Pro-tRNA(Pro) + 16 Ser-tRNA(Ser) + 10 Thr-tRNA(Thr) + 11 Asp-tRNA(Asp) + 6 s_0428 + 11 s_0748 → 918 H+ + 459 ADP + 918 phosphate + 459 GDP + 15 tRNA(Val), cytoplasmic + 11 tRNA(Ile), cytoplasmic + 21 tRNA(Leu), cytoplasmic + 3 tRNA(Trp), cytoplasmic + 8 tRNA(Met), cytoplasmic + 9 tRNA(His), cytoplasmic + 5 tRNA(Tyr), cytoplasmic + 19 tRNA(Ala), cytoplasmic + 11 tRNA(Asn), cytoplasmic + 11 tRNA(Gln), cytoplasmic + 19 tRNA(Gly), cytoplasmic + 11 tRNA(Lys), cytoplasmic + 17 tRNA(Phe), cytoplasmic + 15 tRNA(Pro), cytoplasmic + 16 tRNA(Ser), cytoplasmic + 10 tRNA(Thr), cytoplasmic + 11 tRNA(Asp), cytoplasmic + KLMA 40090 peptide + 6 s_1583 + 11 s_1591  (cytoplasm)

15216. r_KLMA_40096_peptide_translation
   1155 ATP + 2310 H2O + 1155 GTP + 38 Val-tRNA(Val) + 51 Ile-tRNA(Ile) + 53 Leu-tRNA(Leu) + 8 Trp-tRNA(Trp) + 15 Met-tRNA(Met) + 7 Cys-tRNA(Cys) + 10 His-tRNA(His) + 30 Tyr-tRNA(Tyr) + 50 Ala-tRNA(Ala) + 22 Asn-tRNA(Asn) + 14 Gln-tRNA(Gln) + 45 Gly-tRNA(Gly) + 17 Lys-tRNA(Lys) + 48 Phe-tRNA(Phe) + 37 Pro-tRNA(Pro) + 38 Ser-tRNA(Ser) + 33 Thr-tRNA(Thr) + 19 Asp-tRNA(Asp) + 20 s_0428 + 22 s_0748 → 2310 H+ + 1155 ADP + 2310 phosphate + 1155 GDP + 38 tRNA(Val), cytoplasmic + 51 tRNA(Ile), cytoplasmic + 53 tRNA(Leu), cytoplasmic + 8 tRNA(Trp), cytoplasmic + 15 tRNA(Met), cytoplasmic + 7 tRNA(Cys), cytoplasmic + 10 tRNA(His), cytoplasmic + 30 tRNA(Tyr), cytoplasmic + 50 tRNA(Ala), cytoplasmic + 22 tRNA(Asn), cytoplasmic + 14 tRNA(Gln), cytoplasmic + 45 tRNA(Gly), cytoplasmic + 17 tRNA(Lys), cytoplasmic + 48 tRNA(Phe), cytoplasmic + 37 tRNA(Pro), cytoplasmic + 38 tRNA(Ser), cytoplasmic + 33 tRNA(Thr), cytoplasmic + 19 tRNA(Asp), cytoplasmic + KLMA 40096 peptide + 20 s_1583 + 22 s_1591  (cytoplasm)

15217. r_KLMA_40102_peptide_translation
   699 ATP + 1398 H2O + 699 GTP + 33 Val-tRNA(Val) + 24 Ile-tRNA(Ile) + 26 Leu-tRNA(Leu) + 5 Trp-tRNA(Trp) + 7 Met-tRNA(Met) + 8 Cys-tRNA(Cys) + 6 His-tRNA(His) + 13 Tyr-tRNA(Tyr) + 35 Ala-tRNA(Ala) + 13 Asn-tRNA(Asn) + 10 Gln-tRNA(Gln) + 37 Gly-tRNA(Gly) + 25 Lys-tRNA(Lys) + 8 Phe-tRNA(Phe) + 13 Pro-tRNA(Pro) + 22 Ser-tRNA(Ser) + 16 Thr-tRNA(Thr) + 20 Asp-tRNA(Asp) + 8 s_0428 + 20 s_0748 → 1398 H+ + 699 ADP + 1398 phosphate + 699 GDP + 33 tRNA(Val), cytoplasmic + 24 tRNA(Ile), cytoplasmic + 26 tRNA(Leu), cytoplasmic + 5 tRNA(Trp), cytoplasmic + 7 tRNA(Met), cytoplasmic + 8 tRNA(Cys), cytoplasmic + 6 tRNA(His), cytoplasmic + 13 tRNA(Tyr), cytoplasmic + 35 tRNA(Ala), cytoplasmic + 13 tRNA(Asn), cytoplasmic + 10 tRNA(Gln), cytoplasmic + 37 tRNA(Gly), cytoplasmic + 25 tRNA(Lys), cytoplasmic + 8 tRNA(Phe), cytoplasmic + 13 tRNA(Pro), cytoplasmic + 22 tRNA(Ser), cytoplasmic + 16 tRNA(Thr), cytoplasmic + 20 tRNA(Asp), cytoplasmic + KLMA 40102 peptide + 8 s_1583 + 20 s_1591  (cytoplasm)

15218. r_KLMA_40103_peptide_translation
   1793 ATP + 3586 H2O + 1793 GTP + 69 Val-tRNA(Val) + 55 Ile-tRNA(Ile) + 79 Leu-tRNA(Leu) + 23 Trp-tRNA(Trp) + 18 Met-tRNA(Met) + 15 Cys-tRNA(Cys) + 27 His-tRNA(His) + 47 Tyr-tRNA(Tyr) + 46 Ala-tRNA(Ala) + 52 Asn-tRNA(Asn) + 25 Gln-tRNA(Gln) + 48 Gly-tRNA(Gly) + 56 Lys-tRNA(Lys) + 63 Phe-tRNA(Phe) + 30 Pro-tRNA(Pro) + 78 Ser-tRNA(Ser) + 55 Thr-tRNA(Thr) + 47 Asp-tRNA(Asp) + 30 s_0428 + 33 s_0748 → 3586 H+ + 1793 ADP + 3586 phosphate + 1793 GDP + 69 tRNA(Val), cytoplasmic + 55 tRNA(Ile), cytoplasmic + 79 tRNA(Leu), cytoplasmic + 23 tRNA(Trp), cytoplasmic + 18 tRNA(Met), cytoplasmic + 15 tRNA(Cys), cytoplasmic + 27 tRNA(His), cytoplasmic + 47 tRNA(Tyr), cytoplasmic + 46 tRNA(Ala), cytoplasmic + 52 tRNA(Asn), cytoplasmic + 25 tRNA(Gln), cytoplasmic + 48 tRNA(Gly), cytoplasmic + 56 tRNA(Lys), cytoplasmic + 63 tRNA(Phe), cytoplasmic + 30 tRNA(Pro), cytoplasmic + 78 tRNA(Ser), cytoplasmic + 55 tRNA(Thr), cytoplasmic + 47 tRNA(Asp), cytoplasmic + KLMA 40103 peptide + 30 s_1583 + 33 s_1591  (cytoplasm)